Pinene, camphor and geraniol degradation - Pseudomonas sp. Stari2
KEGG pathway psdt00907
Organism: Pseudomonas sp. Stari2 (Prokaryotes > Bacteria > other Gammaproteobacteria > Pseudomonas)
Genes are placed on KEGG's reference pathway by orthology. The organism may not use every step.
Only part of this genome's gene assignments is listed here.
Class: Metabolism > Metabolism of terpenoids and polyketides

Reactions:
* Geranoyl-CoA => 3-(4-Methylpent-3-en-1-yl)pent-2-enedioyl-CoA. ATP + Geranoyl-CoA + HCO3- <=> ADP + Orthophosphate + 3-(4-Methylpent-3-en-1-yl)pent-2-enedioyl-CoA (R03494, EC 6.4.1.5). Catalysed by geranyl-CoA carboxylase beta subunit: atuC (NH234_20965).
* 3-Hydroxy-3-(4-methylpent-3-en-1-yl)glutaryl-CoA => 7-Methyl-3-oxo-6-octenoyl-CoA. 3-Hydroxy-3-(4-methylpent-3-en-1-yl)glutaryl-CoA <=> 7-Methyl-3-oxo-6-octenoyl-CoA + Acetate (R08090, EC 4.1.3.4). Catalysed by hydroxymethylglutaryl-CoA lyase: NH234_19415.
* 7-Methyl-3-oxo-6-octenoyl-CoA => 5-Methylhex-4-enoyl-CoA. 7-Methyl-3-oxo-6-octenoyl-CoA + CoA <=> 5-Methylhex-4-enoyl-CoA + Acetyl-CoA (R08091, EC 2.3.1.16). Catalysed by acetyl-CoA acyltransferase: fadA (NH234_20510), NH234_21725.
* (2E)-5-Methylhexa-2,4-dienoyl-CoA => 3-Hydroxy-5-methylhex-4-enoyl-CoA. (2E)-5-Methylhexa-2,4-dienoyl-CoA + H2O <=> 3-Hydroxy-5-methylhex-4-enoyl-CoA (R08093, EC 4.2.1.17). Catalysed by enoyl-CoA hydratase: NH234_14675; 3-hydroxyacyl-CoA dehydrogenase / enoyl-CoA hydratase / 3-hydroxybutyryl-CoA epimerase: NH234_10020; 3-hydroxyacyl-CoA dehydrogenase / enoyl-CoA hydratase / 3-hydroxybutyryl-CoA epimerase / enoyl-CoA isomerase: fadB (NH234_20515).
* 3-Hydroxy-5-methylhex-4-enoyl-CoA => 5-Methyl-3-oxo-4-hexenoyl-CoA. 3-Hydroxy-5-methylhex-4-enoyl-CoA + NAD+ <=> 5-Methyl-3-oxo-4-hexenoyl-CoA + NADH + H+ (R08094, EC 1.1.1.35). Catalysed by 3-hydroxyacyl-CoA dehydrogenase / enoyl-CoA hydratase / 3-hydroxybutyryl-CoA epimerase: NH234_10020; 3-hydroxyacyl-CoA dehydrogenase / enoyl-CoA hydratase / 3-hydroxybutyryl-CoA epimerase / enoyl-CoA isomerase: fadB.
* 5-Methyl-3-oxo-4-hexenoyl-CoA => 3-Methylcrotonyl-CoA. 5-Methyl-3-oxo-4-hexenoyl-CoA + CoA <=> 3-Methylcrotonyl-CoA + Acetyl-CoA (R08095, EC 2.3.1.16). Catalysed by acetyl-CoA acyltransferase: fadA, NH234_21725.
* cis-2-Methyl-5-isopropylhexa-2,5-dienoyl-CoA => 3-Hydroxy-2,6-dimethyl-5-methylene-heptanoyl-CoA. cis-2-Methyl-5-isopropylhexa-2,5-dienoyl-CoA + H2O <=> 3-Hydroxy-2,6-dimethyl-5-methylene-heptanoyl-CoA (R06411, EC 4.2.1.17). Catalysed by enoyl-CoA hydratase: NH234_14675; 3-hydroxyacyl-CoA dehydrogenase / enoyl-CoA hydratase / 3-hydroxybutyryl-CoA epimerase: NH234_10020; 3-hydroxyacyl-CoA dehydrogenase / enoyl-CoA hydratase / 3-hydroxybutyryl-CoA epimerase / enoyl-CoA isomerase: fadB.
* trans-2-Methyl-5-isopropylhexa-2,5-dienoyl-CoA => 3-Hydroxy-2,6-dimethyl-5-methylene-heptanoyl-CoA. trans-2-Methyl-5-isopropylhexa-2,5-dienoyl-CoA + H2O <=> 3-Hydroxy-2,6-dimethyl-5-methylene-heptanoyl-CoA (R06412, EC 4.2.1.17). Catalysed by enoyl-CoA hydratase: NH234_14675; 3-hydroxyacyl-CoA dehydrogenase / enoyl-CoA hydratase / 3-hydroxybutyryl-CoA epimerase: NH234_10020; 3-hydroxyacyl-CoA dehydrogenase / enoyl-CoA hydratase / 3-hydroxybutyryl-CoA epimerase / enoyl-CoA isomerase: fadB.
* Citronellyl-CoA => Geranoyl-CoA. Citronellyl-CoA + Acceptor <=> Geranoyl-CoA + Reduced acceptor (R08089, EC 1.3.99.-). Catalysed by citronellyl-CoA dehydrogenase: atuD (NH234_20970).
